Pathway: Sulfur cycle - Nocardia huaxiensis
KEGG pathway nhu01320
Organism: Nocardia huaxiensis (Prokaryotes > Bacteria > Actinomycetota > Nocardia)
Genes are placed on KEGG's reference pathway by orthology. The organism may not use every step.
Class: Pathway map

Assimilatory sulfate reduction, sulfate => H2S (module M00176, complete in this genome):
Step 1: Sulfate => Adenylyl sulfate. ATP + Sulfate <=> Diphosphate + Adenylyl sulfate (R00529, EC 2.7.7.4). Catalysed by bifunctional enzyme CysN/CysC: cysC (H0264_16115); sulfate adenylyltransferase subunit 1: H0264_14205; sulfate adenylyltransferase subunit 2: H0264_14210, cysD (H0264_16110).
Step 2: Adenylyl sulfate => 3'-Phosphoadenylyl sulfate. ATP + Adenylyl sulfate <=> ADP + 3'-Phosphoadenylyl sulfate (R00509, EC 2.7.1.25). Catalysed by bifunctional enzyme CysN/CysC: cysC.
Step 3: 3'-Phosphoadenylyl sulfate => Sulfite. Thioredoxin + 3'-Phosphoadenylyl sulfate <=> Thioredoxin disulfide + Sulfite + Adenosine 3',5'-bisphosphate (R02021, EC 1.8.4.8). Catalysed by phosphoadenosine phosphosulfate reductase: H0264_14215.
Step 4: Sulfite => Hydrogen sulfide. Hydrogen sulfide + 3 NADP+ + 3 H2O <=> Sulfite + 3 NADPH + 3 H+ (R00858, EC 1.8.1.2). Catalysed by sulfite reductase (NADPH) flavoprotein alpha-component: H0264_08675. Alternatively: Hydrogen sulfide + 6 Oxidized ferredoxin + 3 H2O <=> Sulfite + 6 Reduced ferredoxin + 6 H+ (R00859, EC 1.8.7.1). Catalysed by sulfite reductase (ferredoxin): H0264_14220.

Modules complete in this genome:
- Cysteine biosynthesis, serine => cysteine (M00021)
- Assimilatory sulfate reduction, sulfate => H2S (M00176)
